One subsystem of Generic genome-scale metabolic model of Homo sapiens (WalhoutLab/eFPA), a genome-scale metabolic model of Homo sapiens: 58 reactions and 74 genes.

1. HMR_3747, EC 2.6.1.42
   AKG + valine => 3-methyl-2-oxobutyrate + glutamate  (cytosol)
   Genes: BCAT1

2. Formation of 2-Hydroxy-Isovalerate, EC 1.1.1.27
   3-methyl-2-oxobutyrate + H+ + NADH <=> NAD+ + 2-Hydroxy-Isovalerate  (cytosol)
   Genes: (LDHB and LDHA) or LDHB or LDHA or UEVLD or LDHC or LDHAL6A or LDHAL6B
   Evidence: PMID 1429566

3. HMR_3777, EC 2.6.1.42
   AKG + isoleucine => 2-oxo-3-methylvalerate + glutamate  (cytosol)
   Genes: BCAT1

4. Formation of 2-Hydroxy-3-Methyl-Valerate, EC 1.1.1.27
   2-oxo-3-methylvalerate + H+ + NADH <=> NAD+ + 2-Hydroxy-3-Methyl-Valerate  (cytosol)
   Genes: (LDHB and LDHA) or LDHB or LDHA or UEVLD or LDHC or LDHAL6A or LDHAL6B
   Evidence: PMID 1429566

5. HMR_4797, EC 1.2.1.3
   2-methyl-3-oxopropanoate + H2O + NAD+ => 2 H+ + methylmalonate + NADH  (cytosol)
   Genes: ALDH3A2 or ALDH2 or ALDH1B1 or ALDH9A1 or ALDH7A1
   Evidence: PMID 10947204, 10989432, 1527093, 16683190, 8120000, 8155713, 8634152, 9787093

6. HMR_6923, EC 2.6.1.42, 2.6.1.6
   AKG + leucine => 4-methyl-2-oxopentanoate + glutamate  (cytosol)
   Genes: BCAT1

7. HMR_6924, EC 1.13.11.-
   4-methyl-2-oxopentanoate + O2 => beta-hydroxy-beta-methylbutyrate + CO2  (cytosol)
   Genes: ALOXE3 or ALOX12B or IDO2
   Evidence: PMID 11027593

8. HMR_6925, EC 1.1.1.-
   4-methyl-2-oxopentanoate + H+ + NADH <=> alpha-hydroxyisocaproic acid + NAD+  (cytosol)
   Genes: HSD17B14 or HSD3B7 or DHRS2 or HTATIP2 or RDH10 or MDH1B or RDH12 or CBR4 or CTBP1 or RDH13 or BDH2 or HSD11B1L or SDR9C7 or SDR16C5 or HSD11B2 or SDR42E2 or SDR42E1 or WWOX or AKR1C1 or ADH5 or AKR1B10 or HSD17B11 or AKR1C4 or HSD17B8 or AKR1B15 or RDH14
   Evidence: PMID 6434570, 6688766

9. HMR_6927, EC 6.4.1.4
   2-methylglutaconic acid + CoA + H+ <=> 2-methylglutaconyl-CoA + H2O  (mitochondria)
   Genes: MCCC1 and MCCC2
   Evidence: PMID 7059658

10. HMR_6926, EC 6.4.1.4
   2-methylglutaconyl-CoA + ADP + H+ + Pi <=> ATP + HCO3- + tiglyl-CoA  (mitochondria)
   Genes: MCCC1 and MCCC2
   Evidence: PMID 7059658

11. HMR_3208, EC 6.4.1.3
   ATP + HCO3- + propanoyl-CoA => ADP + H+ + methylmalonyl-CoA + Pi  (mitochondria)
   Genes: PCCB and PCCA
   Evidence: PMID 2740237, 6765947

12. HMR_3213, EC 5.1.99.1
   methylmalonyl-CoA => (R)-methylmalonyl-CoA  (mitochondria)
   Genes: MCEE
   Evidence: PMID 11481338, 2862845, 3071715, 13934211

13. HMR_3215, EC 5.4.99.2
   (R)-methylmalonyl-CoA => succinyl-CoA  (mitochondria)
   Genes: MMUT
   Evidence: PMID 2453061, 6124211, 9285782

14. HMR_8787, EC 4.1.1.9
   H+ + methylmalonyl-CoA => CO2 + propanoyl-CoA  (mitochondria)
   Genes: MLYCD

15. HMR_3211, EC 1.3.8.7
   propanoyl-CoA + ubiquinone => acrylyl-CoA + ubiquinol  (mitochondria)
   Genes: ACADM
   Evidence: PMID 10502673, 3597357, 4062874

16. HMR_3796, EC 6.2.1.1, 6.2.1.17
   AMP + H+ + propanoyl-CoA <=> CoA + propinol adenylate  (mitochondria)
   Genes: ACSS3 or ACSS2 or ACSS1
   Evidence: PMID 10843999, 1924964, 2009071, 2884217, 7341659

17. (S)-Methylmalonyl Coenzyme A Hydrolase, EC 3.1.2.17
   H2O + methylmalonyl-CoA <=> CoA + H+ + methylmalonate  (mitochondria)
   Evidence: PMID 3071714, 6885824

18. HMR_3763, EC 3.1.2.17, 1.2.1.18
   CoA + H+ + methylmalonate => (R)-methylmalonyl-CoA + H2O  (mitochondria)
   Genes: ALDH6A1
   Evidence: PMID 3071714, 6885824

19. HMR_3773, EC 6.4.1.4
   3-methylcrotonyl-CoA + ATP + HCO3- => 3-methylglutaconyl-CoA + ADP + H+ + Pi  (mitochondria)
   Genes: MCCC1 and MCCC2
   Evidence: PMID 11401427

20. HMR_3775, EC 4.2.1.18
   3-methylglutaconyl-CoA + H2O <=> HMG-CoA  (mitochondria)
   Genes: AUH
   Evidence: PMID 3071703

21. Formation of 3-Methyl-Glutaconate
   3-methylglutaconyl-CoA + H2O => CoA + H+ + 3-Methyl-Glutaconate  (mitochondria)
   Evidence: PMID 7603789

22. HMR_3783, EC 1.3.8.1, 1.3.99.12
   2-methylbutyryl-CoA + ubiquinone <=> tiglyl-CoA + ubiquinol  (mitochondria)
   Genes: ACADS or ACADSB
   Evidence: PMID 6401712

23. HMR_3785, EC 4.2.1.17
   H2O + tiglyl-CoA => (S)-3-hydroxy-2-methylbutyryl-CoA  (mitochondria)
   Genes: HADHA and EHHADH and ECHS1
   Evidence: PMID 10671535, 12467702

24. HMR_3823, EC 1.1.1.178, 1.1.1.35
   (S)-3-hydroxy-2-methylbutyryl-CoA + NAD+ <=> 2-methylacetoacetyl-CoA + H+ + NADH  (mitochondria)
   Genes: HSD17B10 or HADH
   Evidence: PMID 10329704, 7639524, 8687463

25. HMR_3206, EC 2.3.1.16
   2-methylacetoacetyl-CoA + CoA => acetyl-CoA + propanoyl-CoA  (mitochondria)
   Genes: HADHA and HADHB and ACAA2
   Evidence: PMID 10064897, 1121274, 15043762, 2575092, 6378901, 7958339

26. Acetylation of Isoleucine
   acetyl-CoA + isoleucine => CoA + H+ + Acetyl Isoleucine (Chemspider Id: 9964364)  (mitochondria)
   Evidence: PMID 24816252

27. Acetylation of Leucine
   acetyl-CoA + leucine => CoA + H+ + N-Acetylleucine  (mitochondria)
   Evidence: PMID 24816252

28. Formation of 2-Methyl-3-Hydroxy-Butyrate
   (S)-3-hydroxy-2-methylbutyryl-CoA + H2O => CoA + H+ + 2-Methyl-3-Hydroxy-Butyrate  (mitochondria)
   Evidence: PMID 10755375, 1861461, 8487503

29. HMR_3769, EC 1.3.8.4
   3-methylcrotonyl-CoA + ubiquinol <=> isovaleryl-CoA + ubiquinone  (mitochondria)
   Genes: IVD
   Evidence: PMID 3597357, 9214289

30. HMR_3790, EC 1.2.3.1
   2-methyl-3-oxopropanoate + H2O + O2 => H+ + H2O2 + methylmalonate  (cytosol)
   Genes: AOX1
   Evidence: PMID 11569919, 16143537

31. 3-Hydroxyisobutyryl Coenzyme A Hydrolase, Mitochondrial, EC 3.1.2.4
   H2O + (S)-3-Hydroxyisobutyryl Coenzyme A => 3-hydroxyisobutyrate + CoA + H+  (mitochondria)
   Evidence: PMID 8824301

32. HMR_3757, EC 1.1.1.31, 1.1.1.35
   3-hydroxyisobutyrate + NAD+ => 2-methyl-3-oxopropanoate + H+ + NADH  (mitochondria)
   Genes: HSD17B10 or HIBADH or HADH
   Evidence: PMID 10329704, 10989433, 16466957, 16794601, 6773478, 8313870, 8687463

33. HMR_3761, EC 1.2.1.18
   2-methyl-3-oxopropanoate + CoA + NAD+ => (R)-methylmalonyl-CoA + H+ + NADH  (mitochondria)
   Genes: ALDH6A1
   Evidence: PMID 10989432, 2768248

34. HMR_3795, EC 1.2.1.27
   2-methyl-3-oxopropanoate + CoA + NAD+ => CO2 + NADH + propanoyl-CoA  (mitochondria)
   Genes: ALDH6A1
   Evidence: PMID 10989432, 1527093, 2768248, 8120000

35. HMR_8088, EC 2.6.1.22
   2-methyl-3-oxopropanoate + glutamate <=> AKG + L-3-amino-isobutanoate  (mitochondria)
   Genes: ABAT

36. HMR_3744, EC 2.6.1.42
   AKG + valine => 3-methyl-2-oxobutyrate + glutamate  (mitochondria)
   Genes: BCAT2
   Evidence: PMID 12234469, 12504794, 8938168, 9681479, 974100

37. HMR_3748, EC 1.2.1.25
   3-methyl-2-oxobutyrate + CoA + NAD+ => CO2 + isobutyryl-CoA + NADH  (mitochondria)
   Genes: BCKDHB and TMEM91 and BCKDHA

38. HMR_6417, EC 2.3.1.168
   CoA + S-(2-methylpropanoyl)-dihydrolipoamide <=> dihydrolipoamide + isobutyryl-CoA  (mitochondria)
   Genes: DBT
   Evidence: PMID 9665099, 2699399

39. HMR_3751, EC 1.3.8.1, 1.3.99.12
   isobutyryl-CoA + ubiquinone => methacrylyl-CoA + ubiquinol  (mitochondria)
   Genes: ACADS or ACADSB
   Evidence: PMID 12855692, 6401712, 6874697, 3597357

40. HMR_3753, EC 4.2.1.17
   H2O + methacrylyl-CoA => 3-hydroxyisobutyryl-CoA  (mitochondria)
   Genes: HADHA and EHHADH and ECHS1
   Evidence: PMID 10671535, 12467702

41. HMR_3755, EC 3.1.2.4
   3-hydroxyisobutyryl-CoA + H2O => 3-hydroxyisobutyrate + CoA + H+  (mitochondria)
   Genes: HIBCH
   Evidence: PMID 11580916, 8188708

42. HMR_6416, EC 1.2.4.4
   3-methyl-2-oxobutyrate + H+ + lipoamide => CO2 + S-(2-methylpropanoyl)-dihydrolipoamide  (mitochondria)
   Genes: BCKDHB and TMEM91 and BCKDHA
   Evidence: PMID 11839747, 12387880, 15576032

43. HMR_3792, EC 2.6.1.22, 2.6.1.40
   2-methyl-3-oxopropanoate + glutamate <=> AKG + D-3-amino-isobutanoate  (mitochondria)
   Genes: AGXT2 or ABAT
   Evidence: PMID 5773299

44. HMR_3778, EC 2.6.1.42
   AKG + isoleucine => 2-oxo-3-methylvalerate + glutamate  (mitochondria)
   Genes: BCAT2
   Evidence: PMID 12234469, 12504794, 8938168, 9681479, 974100

45. HMR_6419, EC 1.2.4.4
   2-oxo-3-methylvalerate + H+ + lipoamide => CO2 + S-(2-methylbutanoyl)-dihydrolipoamide  (mitochondria)
   Genes: BCKDHB and TMEM91 and BCKDHA
   Evidence: PMID 11839747, 12387880, 15576032

46. HMR_6420, EC 2.3.1.168
   CoA + S-(2-methylbutanoyl)-dihydrolipoamide => 2-methylbutyryl-CoA + dihydrolipoamide  (mitochondria)
   Genes: DBT
   Evidence: PMID 1943690

47. HMR_3780, EC 1.2.1.25
   2-oxo-3-methylvalerate + CoA + NAD+ => 2-methylbutyryl-CoA + CO2 + NADH  (mitochondria)
   Genes: BCKDHB and TMEM91 and BCKDHA

48. HMR_3765, EC 2.6.1.42, 2.6.1.6
   AKG + leucine => 4-methyl-2-oxopentanoate + glutamate  (mitochondria)
   Genes: BCAT2
   Evidence: PMID 12234469, 12504794, 8938168, 9681479, 974100

49. HMR_6421, EC 1.2.4.4
   4-methyl-2-oxopentanoate + H+ + lipoamide => CO2 + S-(3-methylbutanoyl)-dihydrolipoamide  (mitochondria)
   Genes: BCKDHB and TMEM91 and BCKDHA
   Evidence: PMID 11839747, 12387880, 15576032

50. HMR_6422, EC 2.3.1.168
   CoA + S-(3-methylbutanoyl)-dihydrolipoamide => dihydrolipoamide + isovaleryl-CoA  (mitochondria)
   Genes: DBT
   Evidence: PMID 1943690

51. HMR_3767, EC 1.2.1.25
   4-methyl-2-oxopentanoate + CoA + NAD+ => CO2 + isovaleryl-CoA + NADH  (mitochondria)
   Genes: BCKDHB and TMEM91 and BCKDHA

52. HMR_3759, EC 1.2.1.3, 1.2.3.1
   2-methyl-3-oxopropanoate + H2O + NAD+ => 2 H+ + methylmalonate + NADH  (mitochondria)
   Genes: ALDH3A2 or ALDH2 or ALDH1B1 or AOX1 or ALDH9A1 or ALDH7A1
   Evidence: PMID 10947204, 10989432, 1527093, 16683190, 8120000, 8155713, 8634152, 9787093

53. Methylmalonyl Coenzyme A Decarboxylase, EC 4.1.1.9
   H+ + methylmalonyl-CoA => CO2 + propanoyl-CoA  (cytosol)
   Genes: MLYCD
   Evidence: PMID 12123667, 12955715

54. Methylmalonyl Coenzyme A Decarboxylase, Peroxisomal, EC 4.1.1.9
   H+ + methylmalonyl-CoA => CO2 + propanoyl-CoA  (peroxisome)
   Genes: MLYCD
   Evidence: PMID 12123667, 12955715

55. Glycine N-Acyltransferase, Phenylacetate, EC 2.3.1.13
   glycine + phenylacetyl-CoA => CoA + H+ + Phenylacetylglycine_phacgly  (cytosol)

56. Formation of 3-Hydroxy-3-Methyl-Glutarate
   H2O + HMG-CoA => CoA + H+ + 3-Hydroxy-3-Methyl-Glutarate  (cytosol)
   Evidence: PMID 11755680, 20470824

57. Formation of 3-Methyl-Glutarate
   H+ + NADPH + 3-Methyl-Glutaconate => NADP+ + 3-Methyl-Glutarate  (cytosol)
   Evidence: PMID 20882351, 21050883

58. Formation of 3-Hydroxy-Isovalerate
   H2O + 3-Hydroxyisovaleryl Coenzyme A => CoA + H+ + 3-Hydroxyisovaleric Acid  (mitochondria)
   Evidence: PMID 4684367, 7116632

Subsystem: Valine, leucine, and isoleucine metabolism